Pathway: RNA degradation - Methanosarcina mazei S-6
KEGG pathway mmj03018
Organism: Methanosarcina mazei S-6 (Prokaryotes > Archaea > Methanobacteriota > Methanosarcina)
Projected from a reference pathway through KEGG orthologs, so not all of it need apply to this organism.
Class: Genetic Information Processing > Folding, sorting and degradation

The correct processing, quality control and turnover of cellular RNA molecules are critical to many aspects in the expression of genetic information. In eukaryotes, two major pathways of mRNA decay exist and both pathways are initiated by poly(A) shortening of the mRNA. In the 5' to 3' pathway, this is followed by decapping which then permits the 5' to 3' exonucleolytic degradation of transcripts. In the 3' to 5' pathway, the exosome, a large multisubunit complex, plays a key role. The exosome exists in archaeal cells, too. In bacteria, endoribonuclease E, a key enzyme involved in RNA decay and processing, organizes a protein complex called degradosome. RNase E or R interacts with the phosphate-dependent exoribonuclease polynucleotide phosphorylase, DEAD-box helicases, and additional factors in the RNA-degrading complex.

Genes:
* MSMAS_2808: exosome complex RNA-binding protein Csl4 [K07573]
* MSMAS_2086: putative exosome complex RNA-binding protein 1 [K03679]
* MSMAS_2084: putative exosome complex exonuclease 2 [K12589]
* MSMAS_2085: Ribonuclease PH [K11600]
* MSMAS_1890: Enolase [K01689; EC 4.2.1.11]
* MSMAS_0764: 3'-to-5' exoribonuclease RNase R [K12573; EC 3.1.13.1]
* MSMAS_0572: Cold-shock DEAD-box protein A [K05592; EC 5.6.2.7]
* MSMAS_2148: Cold-shock DEAD-box protein A [K05592; EC 5.6.2.7]
* MSMAS_0095: ATP-dependent DNA helicase RecQ [K03654; EC 5.6.2.4]
* MSMAS_2913: Putative Zn-dependent hydrolase in polyisoprenoid biosynthetic cluster [K12574; EC 3.1.-.-]
* MSMAS_2196: Chaperone protein DnaK [K04043]
* MSMAS_3282: Chaperone protein [K04043]
* MSMAS_0205: Heat shock protein 60 family chaperone GroEL [K04077; EC 5.6.1.7]
* MSMAS_1257: Heat shock protein 60 family chaperone GroEL [K04077; EC 5.6.1.7]
* MSMAS_2887: Heat shock protein 60 family chaperone GroEL [K04077; EC 5.6.1.7]
* MSMAS_3283: Heat shock protein 60 family chaperone GroEL [K04077; EC 5.6.1.7]
* MSMAS_3287: Polyphosphate kinase [K00937; EC 2.7.4.1]
